Starch and sucrose metabolism in an organism or community that the file does not name
Subsystem of Model Exported from COBRA Toolbox (emilpaulitz/PCM), a genome-scale metabolic model of an organism or community that the file does not name. It holds 24 reactions and 46 genes.

1. Phosphoglucomutase, EC 5.4.2.2
   beta-D-glucose 6-phosphate <-> Glucose 1-phosphate  (chloroplast)
   Genes: LOC119985679 or lcl_NC_052236.1_prot_XP_038701706.1_1216 or lcl_NC_052244.1_prot_XP_038721369.1_1081 or lcl_NC_052250.1_prot_XP_038685927.1_1330 or lcl_NC_052250.1_prot_XP_038685928.1_1329

2. alpha-D-glucose 1,6-phosphomutase, EC 5.4.2.2
   2 H+, proton + Glucose 1-phosphate <-> D-Glucose 6-phosphate  (chloroplast)
   Genes: LOC119985679 or lcl_NC_052250.1_prot_XP_038685927.1_1330 or lcl_NC_052250.1_prot_XP_038685928.1_1329

3. D-glucose-6-phosphate aldose-ketose-isomerase, EC 5.3.1.9
   D-Glucose 6-phosphate <-> D-Fructose 6-phosphate  (chloroplast)
   Genes: LOC120000782 or LOC120011417 or lcl_NC_052237.1_prot_XP_038704839.1_1564 or lcl_NC_052237.1_prot_XP_038704840.1_1565 or lcl_NC_052243.1_prot_XP_038718452.1_1653

4. UDP-glucose:D-fructose-6-phosphate 2-alpha-D-glucosyltransferase, EC 2.4.1.14
   UDP-Glucose + D-Fructose 6-phosphate -> Uridine diphosphate + H+, proton + Sucrose 6'-phosphate  (chloroplast)
   Genes: Potri.018G124700 or Potri.018G025100 or Potri.006G064300 or Potri.017G057800 or Potri.013G095500 or Potri.001G317600
   Note: Evidence and GPR from Uniprot or BRENDA

5. G1P adenylyltransferase, EC 2.7.7.27
   Adenosine 5-triphosphate + H+, proton + Glucose 1-phosphate -> Diphosphate, Pyrophosphate + ADP-Glucose  (chloroplast)
   Genes: (At1g05610 and At1g27680) or (At1g05610 and At2g21590) or (At1g05610 and At4g39210) or (At1g05610 and At5g19220) or (At1g27680 and (lcl_NC_052237.1_prot_XP_038702820.1_628 or lcl_NC_052253.1_prot_XP_038692468.1_261)) or (At2g21590 and (lcl_NC_052237.1_prot_XP_038702820.1_628 or lcl_NC_052253.1_prot_XP_038692468.1_261)) or (At4g39210 and (lcl_NC_052237.1_prot_XP_038702820.1_628 or lcl_NC_052253.1_prot_XP_038692468.1_261)) or (At5g19220 and (lcl_NC_052237.1_prot_XP_038702820.1_628 or lcl_NC_052253.1_prot_XP_038692468.1_261))

6. starch synthase, EC 2.4.1.21
   H2O, water + ADP-Glucose -> Adenosine 5-diphosphate + H+, proton + Starch, X+1 glucose units  (chloroplast)
   Genes: LOC119985389

7. ATP:D-fructose 6-phosphotransferase, EC 2.7.1.1, 2.7.1.4
   Adenosine 5-triphosphate + H+, proton + D-Fructose -> Adenosine 5-diphosphate + D-Fructose 6-phosphate  (chloroplast)
   Genes: LOC119995203

8. UDP-glucose:glycogen 4-alpha-D-glucosyltransferase, EC 2.4.1.242
   UDP-Glucose + Starch, X+1 glucose units -> Uridine diphosphate + H+, proton + Starch, X+2 glucose units  (chloroplast)
   Genes: LOC119980982 or LOC120016802

9. NDP-glucose:1,4-alpha-D-glucan 4-alpha-D-glucosyltransferase, EC 2.4.1.242
   Starch, X+1 glucose units + NDP-glucose <-> NDP + Starch, X+2 glucose units  (chloroplast)
   Genes: LOC119980982 or LOC120016802

10. NDP-glucose:1,4-alpha-D-glucan 4-alpha-D-glucosyltransferase, EC 2.4.1.242
   NDP-glucose + Starch, X+2 glucose units <-> NDP + Starch, X+3 glucose units  (chloroplast)
   Genes: LOC119980982 or LOC120016802

11. amylase, EC 3.2.1.1, 3.2.1.2
   H2O, water + Starch, X+3 glucose units -> Maltose + Starch, X+1 glucose units  (chloroplast)
   Genes: (At1g69830 and At2g32290) or (At1g69830 and At3g23920) or (At1g69830 and At4g00490) or (At1g69830 and At4g15210) or (At1g69830 and At4g17090) or (At1g69830 and At5g18670)

12. disproportionating enzyme, EC 2.4.1.25
   Maltose + Starch, X+1 glucose units -> Glucose + Starch, X+2 glucose units  (chloroplast)
   Genes: LOC120013359

13. starch synthase, EC 2.4.1.21
   ADP-Glucose + Starch, X+2 glucose units -> Adenosine 5-diphosphate + H+, proton + Starch, X+3 glucose units  (chloroplast)
   Genes: LOC119985389

14. disproportionating enzyme, EC 2.4.1.25
   2 Starch, X+3 glucose units -> Glucose + Starch, X+5 glucose units  (chloroplast)
   Genes: LOC120013359

15. amylase, EC 3.2.1.1, 3.2.1.2
   H2O, water + Starch, X+5 glucose units -> Maltose + Starch, X+3 glucose units  (chloroplast)
   Genes: (At1g69830 and At2g32290) or (At1g69830 and At3g23920) or (At1g69830 and At4g00490) or (At1g69830 and At4g15210) or (At1g69830 and At4g17090) or (At1g69830 and At5g18670)

16. disproportionating enzyme, EC 2.4.1.25
   Maltose + Starch, X+2 glucose units -> Glucose + Starch, X+3 glucose units  (chloroplast)
   Genes: LOC120013359

17. 1,4-alpha-D-Glucan:orthophosphate alpha-D-glucosyltransferase, EC 3.2.1.1, 2.4.1.1
   Orthophosphate + Starch, X+3 glucose units <-> Glucose 1-phosphate + Starch, X+2 glucose units  (chloroplast)
   Genes: LOC119991590 or LOC119993536 or LOC120000287

18. (starch) phosphorylase, EC 3.2.1.1, 2.4.1.1
   Orthophosphate + Starch, X+2 glucose units -> Glucose 1-phosphate + Starch, X+1 glucose units  (chloroplast)
   Genes: At1g69830 and lcl_NC_052233.1_prot_XP_038680271.1_753

19. starch synthase, EC 2.4.1.21
   ADP-Glucose + Starch, X+1 glucose units -> Adenosine 5-diphosphate + H+, proton + Starch, X+2 glucose units  (chloroplast)
   Genes: LOC119985389

20. UDP-glucose:glycogen 4-alpha-D-glucosyltransferase, EC 2.4.1.242
   UDP-Glucose + Starch, X+2 glucose units -> Uridine diphosphate + H+, proton + Starch, X+3 glucose units  (chloroplast)
   Genes: LOC119980982 or LOC120016802

21. ADP-glucose glucose-1-phosphohydrolase, EC 3.6.1.21
   H2O, water + ADP-Glucose -> Adenosine 5-monophosphate + 2 H+, proton + Glucose 1-phosphate  (chloroplast)
   Genes: LOC119980619
   Note: Imported from aragem model, gpr from Uniprot

22. sucrose-6F-phosphate phosphohydrolase, EC 3.1.3.24
   H2O, water + Sucrose 6'-phosphate -> Orthophosphate + 2 H+, proton + Sucrose  (chloroplast)
   Genes: Potri.006G199800 or Potri.008G013300 or Potri.016G066100
   Note: Evidence and GPR from Uniprot or BRENDA

23. sucrose glucohydrolase, EC 3.2.1.10, 3.2.1.20, 3.2.1.26, 3.2.1.48
   H2O, water + Sucrose -> Glucose + D-Fructose  (chloroplast)
   Genes: LOC119981229 or LOC120013144 or LOC120014872
   Note: Evidence and GPR from Uniprot or BRENDA

24. sucrose 6-phosphate fructohydrolase, EC 3.2.1.26
   H2O, water + Sucrose 6-phosphate -> D-Glucose 6-phosphate + D-Fructose  (chloroplast)
   Genes: LOC119981229 or LOC120013144 or LOC120014872
   Note: Imported from aragem model, gpr from Uniprot

Genes: LOC119980982, LOC120016802, LOC120000782, LOC120011417, lcl_NC_052237.1_prot_XP_038704839.1_1564, lcl_NC_052237.1_prot_XP_038704840.1_1565, lcl_NC_052243.1_prot_XP_038718452.1_1653, LOC119985679, lcl_NC_052250.1_prot_XP_038685927.1_1330, lcl_NC_052250.1_prot_XP_038685928.1_1329, lcl_NC_052236.1_prot_XP_038701706.1_1216, lcl_NC_052244.1_prot_XP_038721369.1_1081, At1g05610, At1g27680, At2g21590, At4g39210, At5g19220, lcl_NC_052237.1_prot_XP_038702820.1_628, lcl_NC_052253.1_prot_XP_038692468.1_261, LOC119985389, At1g69830, At2g32290, At3g23920, At4g00490, At4g15210, At4g17090, At5g18670, LOC120013359, lcl_NC_052233.1_prot_XP_038680271.1_753, LOC119991590, LOC119993536, LOC120000287, LOC119980619, LOC119995203, LOC119981229, LOC120013144, LOC120014872, Potri.006G199800, Potri.008G013300, Potri.016G066100, Potri.018G124700, Potri.018G025100, Potri.006G064300, Potri.017G057800, Potri.013G095500, Potri.001G317600